A KEGG organism pathway
Organism: Catellatospora sp. IY07-71 (Prokaryotes > Bacteria > Actinomycetota > Catellatospora) (part 2 of 2)
Projected from a reference pathway through KEGG orthologs, so not all of it need apply to this organism.

[Reaction sequence 15 (genes listed for only part of it)]
4) Adenosyl cobinamide => Adenosyl cobinamide phosphate. Reaction R05221 or R06558. No gene is listed for this step.
- Alternative to steps 3-4: Adenosyl cobyrinate hexaamide => Adenosyl cobinamide phosphate. Adenosyl cobyrinate hexaamide + D-1-Aminopropan-2-ol O-phosphate + ATP <=> Adenosyl cobinamide phosphate + ADP + Orthophosphate (R06529, EC 6.3.1.10). Catalysed by adenosylcobinamide-phosphate synthase: cobD.
5) Adenosyl cobinamide phosphate => Adenosine-GDP-cobinamide. Reaction R05222. No gene is listed for this step.
6) New starting compound: Dimethylbenzimidazole => N1-(5-Phospho-alpha-D-ribosyl)-5,6-dimethylbenzimidazole. Nicotinate D-ribonucleotide + Dimethylbenzimidazole <=> Nicotinate + N1-(5-Phospho-alpha-D-ribosyl)-5,6-dimethylbenzimidazole + H+ (R04148, EC 2.4.2.21). Catalysed by nicotinate-nucleotide--dimethylbenzimidazole phosphoribosyltransferase: CS0771_01490, CS0771_74780.
7) N1-(5-Phospho-alpha-D-ribosyl)-5,6-dimethylbenzimidazole => alpha-Ribazole. N1-(5-Phospho-alpha-D-ribosyl)-5,6-dimethylbenzimidazole + H2O <=> alpha-Ribazole + Orthophosphate (R04594, EC 3.1.3.73). Catalysed by ribonuclease H / adenosylcobalamin/alpha-ribazole phosphatase: CS0771_22800.
8) Adenosine-GDP-cobinamide + alpha-Ribazole => Cobamide coenzyme. Cobamide coenzyme + GMP <=> Adenosine-GDP-cobinamide + alpha-Ribazole (R05223, EC 2.7.8.26). Catalysed by adenosylcobinamide-GDP ribazoletransferase: CS0771_74790.

[Reaction sequence 16 (genes listed for only part of it)]
1) L-Tryptophan => L-Formylkynurenine. L-Tryptophan + Oxygen <=> L-Formylkynurenine (R00678, EC 1.13.11.11). Catalysed by tryptophan 2,3-dioxygenase: kynA_1 (CS0771_01330), kynA_2 (CS0771_04150).
2) L-Formylkynurenine => L-Kynurenine. Reaction R01959. No gene is listed for this step.
3) L-Kynurenine => 3-Hydroxy-L-kynurenine. L-Kynurenine + Oxygen + NADPH + H+ <=> 3-Hydroxy-L-kynurenine + NADP+ + H2O (R01960, EC 1.14.13.9). Catalysed by kynurenine 3-monooxygenase: kmo (CS0771_01310).
4) 3-Hydroxy-L-kynurenine => 3-Hydroxyanthranilate. 3-Hydroxy-L-kynurenine + H2O <=> 3-Hydroxyanthranilate + L-Alanine (R02668, EC 3.7.1.3). Catalysed by kynureninase: kynU (CS0771_01320).
5) 3-Hydroxyanthranilate => 2-Amino-3-carboxymuconate semialdehyde. 3-Hydroxyanthranilate + Oxygen <=> 2-Amino-3-carboxymuconate semialdehyde (R02665, EC 1.13.11.6). Catalysed by 3-hydroxyanthranilate 3,4-dioxygenase: nbaC (CS0771_01240).
6) 2-Amino-3-carboxymuconate semialdehyde => Quinolinate. Quinolinate + H2O <=> 2-Amino-3-carboxymuconate semialdehyde (R04293). Non-enzymatic.
7) Quinolinate => Nicotinate D-ribonucleotide. Reaction R03348 (CS0771_10440), as in step 3 of reaction sequence 7.
8) Nicotinate D-ribonucleotide => Deamino-NAD+. Reaction R03005 (nadD), as in step 4 of reaction sequence 7.
9) Deamino-NAD+ => NAD+. Reaction R00257 (CS0771_22930), as in step 5 of reaction sequence 7.

[Reaction sequence 17]
1) L-Glutamine => Carbamoyl phosphate. 2 ATP + L-Glutamine + HCO3- + H2O <=> 2 ADP + Orthophosphate + L-Glutamate + Carbamoyl phosphate (R00575, EC 6.3.5.5). Catalysed by carbamoyl-phosphate synthase large subunit: carB (CS0771_37010); carbamoyl-phosphate synthase small subunit: carA (CS0771_37000).
2) Carbamoyl phosphate => N-Carbamoyl-L-aspartate. Carbamoyl phosphate + L-Aspartate <=> Orthophosphate + N-Carbamoyl-L-aspartate (R01397, EC 2.1.3.2). Catalysed by aspartate carbamoyltransferase catalytic subunit: pyrB (CS0771_36980).
3) N-Carbamoyl-L-aspartate => (S)-Dihydroorotate. (S)-Dihydroorotate + H2O <=> N-Carbamoyl-L-aspartate (R01993, EC 3.5.2.3). Catalysed by dihydroorotase: CS0771_21200, pyrC (CS0771_36990).
4) (S)-Dihydroorotate => Orotate. (S)-Dihydroorotate + Quinone <=> Orotate + Hydroquinone (R01868, EC 1.3.5.2). Catalysed by dihydroorotate dehydrogenase: pyrD (CS0771_37020).
5) Orotate + 5-Phospho-alpha-D-ribose 1-diphosphate => Orotidine 5'-phosphate. Orotidine 5'-phosphate + Diphosphate <=> Orotate + 5-Phospho-alpha-D-ribose 1-diphosphate (R01870, EC 2.4.2.10). Catalysed by orotate phosphoribosyltransferase: pyrE_1 (CS0771_14230), pyrE_2 (CS0771_76220).
6) Orotidine 5'-phosphate => UMP. Orotidine 5'-phosphate <=> UMP + CO2 (R00965, EC 4.1.1.23). Catalysed by orotidine-5'-phosphate decarboxylase: pyrF (CS0771_37040).

[Reaction sequence 18 (genes listed for only part of it)]
1) Sulfur-carrier protein => Adenylyl-[sulfur-carrier protein]. Reaction R07459. No gene is listed for this step.
2) Adenylyl-[sulfur-carrier protein] => Thiocarboxy-[sulfur-carrier protein]. Reaction R07461. No gene is listed for this step.
3) New starting compound: Glycine => Iminoglycine. Glycine + Oxygen <=> Iminoglycine + Hydrogen peroxide (R07463, EC 1.4.3.19). Catalysed by glycine oxidase: thiO (CS0771_06830).
4) 1-Deoxy-D-xylulose 5-phosphate + Iminoglycine + Thiocarboxy-[sulfur-carrier protein] => 2-[(2R,5Z)-2-Carboxy-4-methylthiazol-5(2H)-ylidene]ethyl phosphate. 1-Deoxy-D-xylulose 5-phosphate + Iminoglycine + Thiocarboxy-[sulfur-carrier protein] <=> 2-[(2R,5Z)-2-Carboxy-4-methylthiazol-5(2H)-ylidene]ethyl phosphate + Sulfur-carrier protein + 2 H2O (R10247, EC 2.8.1.10). Catalysed by thiazole synthase: thiG (CS0771_06810).
5) 2-[(2R,5Z)-2-Carboxy-4-methylthiazol-5(2H)-ylidene]ethyl phosphate => 2-(2-Carboxy-4-methylthiazol-5-yl)ethyl phosphate. Reaction R09977. No gene is listed for this step.
6) New starting compound: Aminoimidazole ribotide => 4-Amino-2-methyl-5-(phosphooxymethyl)pyrimidine. Aminoimidazole ribotide + S-Adenosyl-L-methionine <=> 4-Amino-2-methyl-5-(phosphooxymethyl)pyrimidine + 5'-Deoxyadenosine + L-Methionine + Formate + CO (R03472, EC 4.1.99.17). Catalysed by phosphomethylpyrimidine synthase: thiC (CS0771_06780).
7) 4-Amino-2-methyl-5-(phosphooxymethyl)pyrimidine => 4-Amino-5-hydroxymethyl-2-methylpyrimidine diphosphate. ATP + 4-Amino-2-methyl-5-(phosphooxymethyl)pyrimidine <=> ADP + 4-Amino-5-hydroxymethyl-2-methylpyrimidine diphosphate (R04509, EC 2.7.4.7). Catalysed by hydroxymethylpyrimidine/phosphomethylpyrimidine kinase: thiD (CS0771_06790).
8) 4-Amino-5-hydroxymethyl-2-methylpyrimidine diphosphate + 2-(2-Carboxy-4-methylthiazol-5-yl)ethyl phosphate => Thiamin monophosphate. 4-Amino-5-hydroxymethyl-2-methylpyrimidine diphosphate + 2-(2-Carboxy-4-methylthiazol-5-yl)ethyl phosphate <=> Thiamin monophosphate + Diphosphate + CO2 (R10712, EC 2.5.1.3). Catalysed by thiamine-phosphate pyrophosphorylase: thiE_1 (CS0771_06800), thiE_2 (CS0771_06840).
9) Thiamin monophosphate => Thiamin diphosphate. ATP + Thiamin monophosphate <=> ADP + Thiamin diphosphate (R00617, EC 2.7.4.16). Catalysed by thiamine-monophosphate kinase: thiL (CS0771_23180).

[Reaction sequence 19 (genes listed for only part of it)]
1) 5-Amino-6-(1-D-ribitylamino)uracil => 5-Amino-5-(4-hydroxybenzyl)-6-(D-ribitylimino)-5,6-dihydrouracil. Reaction R12161. No gene is listed for this step.
2) 5-Amino-5-(4-hydroxybenzyl)-6-(D-ribitylimino)-5,6-dihydrouracil => 7,8-Didemethyl-8-hydroxy-5-deazariboflavin. Reaction R12162. No gene is listed for this step.
3) New starting compound: (2S)-2-Phospholactate => (2S)-Lactyl-2-diphospho-5'-guanosine. (2S)-2-Phospholactate + GTP <=> (2S)-Lactyl-2-diphospho-5'-guanosine + Diphosphate (R09397, EC 2.7.7.68). Catalysed by 2-phospho-L-lactate/phosphoenolpyruvate guanylyltransferase: cofC (CS0771_23100).
4) (2S)-Lactyl-2-diphospho-5'-guanosine + 7,8-Didemethyl-8-hydroxy-5-deazariboflavin => Coenzyme F420-0. 7,8-Didemethyl-8-hydroxy-5-deazariboflavin + (2S)-Lactyl-2-diphospho-5'-guanosine <=> Coenzyme F420-0 + GMP (R09398, EC 2.7.8.28). Catalysed by LPPG:FO 2-phospho-L-lactate transferase: cofD (CS0771_04610).
5) Coenzyme F420-0 => Coenzyme F420-1. Coenzyme F420-0 + GTP + L-Glutamate <=> Coenzyme F420-1 + GDP + Orthophosphate (R09399, EC 6.3.2.31). Catalysed by coenzyme F420-0:L-glutamate ligase / coenzyme F420-1:gamma-L-glutamate ligase: CS0771_04620.
6) Coenzyme F420-1 => Coenzyme F420. Coenzyme F420-1 + GTP + L-Glutamate <=> Coenzyme F420 + GDP + Orthophosphate (R09400, EC 6.3.2.34). Catalysed by coenzyme F420-0:L-glutamate ligase / coenzyme F420-1:gamma-L-glutamate ligase: CS0771_04620.

[Reaction sequence 20 (genes listed for only part of it)]
1) Tetrahydrofolate => 5,10-Methylenetetrahydrofolate. 5,10-Methylenetetrahydrofolate + Glycine + H2O <=> Tetrahydrofolate + L-Serine (R00945, EC 2.1.2.1). Catalysed by glycine hydroxymethyltransferase: glyA_1 (CS0771_22590), glyA_2 (CS0771_32110), glyA_3 (CS0771_70990), glyA_4 (CS0771_76600).
2) 5,10-Methylenetetrahydrofolate <=> 5,10-Methenyltetrahydrofolate. 5,10-Methylenetetrahydrofolate + NADP+ <=> 5,10-Methenyltetrahydrofolate + NADPH (R01220, EC 1.5.1.5). Catalysed by methylenetetrahydrofolate dehydrogenase (NADP+) / methenyltetrahydrofolate cyclohydrolase: folD (CS0771_51730).
3) 5,10-Methenyltetrahydrofolate <=> 10-Formyltetrahydrofolate. 5,10-Methenyltetrahydrofolate + H2O <=> 10-Formyltetrahydrofolate + H+ (R01655, EC 3.5.4.9). Catalysed by methylenetetrahydrofolate dehydrogenase (NADP+) / methenyltetrahydrofolate cyclohydrolase: folD.
4) 10-Formyltetrahydrofolate => Tetrahydrofolate. Reaction R00943. No gene is listed for this step.

[Further reactions]
- (1R,6R)-6-Hydroxy-2-succinylcyclohexa-2,4-diene-1-carboxylate => 2-Succinylbenzoate. 2-Succinylbenzoate + H2O <=> (1R,6R)-6-Hydroxy-2-succinylcyclohexa-2,4-diene-1-carboxylate (R04031, EC 4.2.1.113). Catalysed by o-succinylbenzoate synthase: menC (CS0771_66660).
- Malonyl-[acp] methyl ester => 3-Ketoglutaryl-[acp] methyl ester. Malonyl-[acp] methyl ester + Malonyl-[acyl-carrier protein] <=> 3-Ketoglutaryl-[acp] methyl ester + CO2 + Acyl-carrier protein (R10115, EC 2.3.1.179). Catalysed by 3-oxoacyl-[acyl-carrier-protein] synthase II: CS0771_15340, CS0771_15550, CS0771_40050, CS0771_54790, CS0771_54810, fabF_2 (CS0771_75740), CS0771_77160.
- 3-Ketoglutaryl-[acp] methyl ester => 3-Hydroxyglutaryl-[acp] methyl ester. 3-Ketoglutaryl-[acp] methyl ester + NADPH + H+ <=> 3-Hydroxyglutaryl-[acp] methyl ester + NADP+ (R10116, EC 1.1.1.100). Catalysed by 3-oxoacyl-[acyl-carrier protein] reductase: CS0771_00400, fabG_1 (CS0771_05630), CS0771_08150, fabG_2 (CS0771_14730), CS0771_20990, fabG_4 (CS0771_48030), fabG_5 (CS0771_68030), CS0771_75960.
- Glutaryl-[acp] methyl ester => 3-Ketopimeloyl-[acp] methyl ester. Glutaryl-[acp] methyl ester + Malonyl-[acyl-carrier protein] <=> 3-Ketopimeloyl-[acp] methyl ester + CO2 + Acyl-carrier protein (R10119, EC 2.3.1.179). Catalysed by 3-oxoacyl-[acyl-carrier-protein] synthase II: CS0771_15340, CS0771_15550, CS0771_40050, CS0771_54790, CS0771_54810, fabF_2, CS0771_77160.
- 3-Ketopimeloyl-[acp] methyl ester => 3-Hydroxypimeloyl-[acp] methyl ester. 3-Ketopimeloyl-[acp] methyl ester + NADPH + H+ <=> 3-Hydroxypimeloyl-[acp] methyl ester + NADP+ (R10120, EC 1.1.1.100). Catalysed by 3-oxoacyl-[acyl-carrier protein] reductase: CS0771_00400, fabG_1, CS0771_08150, fabG_2, CS0771_20990, fabG_4, fabG_5, CS0771_75960.
- 1,4-Dihydroxy-2-naphthoate + all-trans-Polyprenyl diphosphate => Demethylmenaquinol. all-trans-Polyprenyl diphosphate + 1,4-Dihydroxy-2-naphthoate <=> Demethylmenaquinol + Diphosphate + CO2 (R10757, EC 2.5.1.74). Catalysed by 1,4-dihydroxy-2-naphthoate polyprenyltransferase: CS0771_51440.
- Demethylmenaquinol => Menaquinol. Demethylmenaquinol + S-Adenosyl-L-methionine <=> Menaquinol + S-Adenosyl-L-homocysteine (R09736, EC 2.1.1.163). Catalysed by demethylmenaquinone methyltransferase / 2-methoxy-6-polyprenyl-1,4-benzoquinol methylase: menG (CS0771_16180).
- 4-Hydroxybenzoate + all-trans-Polyprenyl diphosphate => 4-Hydroxy-3-polyprenylbenzoate. all-trans-Polyprenyl diphosphate + 4-Hydroxybenzoate <=> 4-Hydroxy-3-polyprenylbenzoate + Diphosphate (R05000, EC 2.5.1.39). Catalysed by 4-hydroxybenzoate polyprenyltransferase: ubiA (CS0771_15890).
- 4-Hydroxy-3-polyprenylbenzoate => 2-Polyprenylphenol. 2-Polyprenylphenol + CO2 <=> 4-Hydroxy-3-polyprenylbenzoate (R04985, EC 4.1.1.98). Catalysed by 4-hydroxy-3-polyprenylbenzoate decarboxylase: CS0771_15880; flavin prenyltransferase: ubiX (CS0771_15900).
- 2-Methoxy-6-all-trans-polyprenyl-1,4-benzoquinol => 5-Methoxy-2-methyl-3-(all-trans-polyprenyl)benzene-1,4-diol. S-Adenosyl-L-methionine + 2-Methoxy-6-all-trans-polyprenyl-1,4-benzoquinol <=> S-Adenosyl-L-homocysteine + 5-Methoxy-2-methyl-3-(all-trans-polyprenyl)benzene-1,4-diol (R09737, EC 2.1.1.201). Catalysed by demethylmenaquinone methyltransferase / 2-methoxy-6-polyprenyl-1,4-benzoquinol methylase: menG.
- D-Fructose 6-phosphate => D-Mannose 6-phosphate. D-Mannose 6-phosphate <=> D-Fructose 6-phosphate (R00772, EC 5.3.1.8). Catalysed by mannose-6-phosphate isomerase: CS0771_04380.
- 7,8-Dihydroneopterin => 6-(Hydroxymethyl)-7,8-dihydropterin. 7,8-Dihydroneopterin <=> Glycolaldehyde + 6-(Hydroxymethyl)-7,8-dihydropterin (R03504, EC 4.1.2.25). Catalysed by 7,8-dihydroneopterin aldolase/epimerase/oxygenase: folB (CS0771_10600).
- 6-(Hydroxymethyl)-7,8-dihydropterin => Dihydropteroate. 6-(Hydroxymethyl)-7,8-dihydropterin + 4-Aminobenzoate <=> Dihydropteroate + H2O (R03066, EC 2.5.1.15). Catalysed by dihydropteroate synthase: folP (CS0771_10590), CS0771_37310.
- 6-Hydroxymethyl-7,8-dihydropterin diphosphate => Dihydropteroate. 6-Hydroxymethyl-7,8-dihydropterin diphosphate + 4-Aminobenzoate <=> Diphosphate + Dihydropteroate (R03067, EC 2.5.1.15). Catalysed by dihydropteroate synthase: folP, CS0771_37310.
- Dihydropteroate => Dihydrofolate. ATP + Dihydropteroate + L-Glutamate <=> ADP + Orthophosphate + Dihydrofolate (R02237, EC 6.3.2.12, 6.3.2.17). Catalysed by dihydrofolate synthase / folylpolyglutamate synthase: CS0771_00900.
- D-Glucose 1-phosphate => UDP-glucose. UTP + D-Glucose 1-phosphate <=> Diphosphate + UDP-glucose (R00289, EC 2.7.7.9). Catalysed by UTP--glucose-1-phosphate uridylyltransferase: CS0771_17860.
- UDP-glucose => UDP-glucuronate. UDP-glucose + H2O + 2 NAD+ <=> UDP-glucuronate + 2 NADH + 2 H+ (R00286, EC 1.1.1.22). Catalysed by UDPglucose 6-dehydrogenase: CS0771_04870, CS0771_29330.
- L-Gulonate => L-Gulono-1,4-lactone. L-Gulono-1,4-lactone + H2O <=> L-Gulonate (R02933, EC 3.1.1.17). Catalysed by gluconolactonase: CS0771_49080.
- 2-Oxo-3-hydroxy-4-phosphobutanoate <=> O-Phospho-4-hydroxy-L-threonine. O-Phospho-4-hydroxy-L-threonine + 2-Oxoglutarate <=> 2-Oxo-3-hydroxy-4-phosphobutanoate + L-Glutamate (R05085, EC 2.6.1.52). Catalysed by phosphoserine aminotransferase: serC (CS0771_17120).
- Pyridoxine phosphate => Pyridoxal phosphate. Pyridoxine phosphate + Oxygen <=> Hydrogen peroxide + Pyridoxal phosphate (R00278, EC 1.4.3.5). Catalysed by pyridoxamine 5'-phosphate oxidase: pdxH_1 (CS0771_17140), pdxH_2 (CS0771_49620).
- GTP => (8S)-3',8-Cyclo-7,8-dihydroguanosine 5'-triphosphate. GTP + S-Adenosyl-L-methionine + Reduced acceptor <=> (8S)-3',8-Cyclo-7,8-dihydroguanosine 5'-triphosphate + 5'-Deoxyadenosine + L-Methionine + Acceptor (R09394, EC 4.1.99.22). Catalysed by GTP 3',8-cyclase: moaA (CS0771_13700).
- Precursor Z => Molybdopterin. Precursor Z + 2 Thiocarboxy-[sulfur-carrier protein] <=> Molybdopterin + 2 Sulfur-carrier protein (R09395, EC 2.8.1.12). Catalysed by molybdopterin synthase catalytic subunit: moaE (CS0771_13530).
- Adenylated molybdopterin => Molybdoenzyme molybdenum cofactor. Adenylated molybdopterin + Molybdate <=> Molybdoenzyme molybdenum cofactor + AMP + H2O (R09735, EC 2.10.1.1). Catalysed by molybdopterin molybdotransferase: CS0771_13520, moeA (CS0771_17870).
- 3-Aminopropanal => beta-Alanine. 3-Aminopropanal + NAD+ + H2O <=> beta-Alanine + NADH + H+ (R00904, EC 1.2.1.3). Catalysed by aldehyde dehydrogenase (NAD+): CS0771_18580, CS0771_75990.
- 8-Amino-7-(carboxyamino)nonanoate => Dethiobiotin. 8-Amino-7-(carboxyamino)nonanoate + ATP <=> Dethiobiotin + ADP + Orthophosphate (R12934, EC 6.3.3.3). Catalysed by dethiobiotin synthetase: bioD.
- Fe-coproporphyrin III => Heme. Fe-coproporphyrin III + 2 S-Adenosyl-L-methionine <=> Heme + 2 CO2 + 2 5'-Deoxyadenosine + 2 L-Methionine (R12002, EC 1.3.98.6). Catalysed by AdoMet-dependent heme synthase: CS0771_64630.
- L-Glutamate => gamma-L-Glutamyl-L-cysteine. ATP + L-Glutamate + L-Cysteine <=> ADP + Orthophosphate + gamma-L-Glutamyl-L-cysteine (R00894, EC 6.3.2.2). Catalysed by glutamate---cysteine ligase: gshA (CS0771_27240).
- D-Ribose 5-phosphate + D-Glyceraldehyde 3-phosphate + L-Glutamine => Pyridoxal phosphate. D-Ribose 5-phosphate + D-Glyceraldehyde 3-phosphate + L-Glutamine <=> Pyridoxal phosphate + L-Glutamate + 3 H2O + Orthophosphate (R10089, EC 4.3.3.6). Catalysed by pyridoxal 5'-phosphate synthase pdxS subunit: pdxS (CS0771_36220); pyridoxal 5'-phosphate synthase pdxT subunit: pdxT (CS0771_36380).
- 7,8-Dihydroneopterin 3'-triphosphate => 7,8-Dihydroneopterin. 7,8-Dihydroneopterin 3'-triphosphate + 3 H2O <=> 7,8-Dihydroneopterin + 3 Orthophosphate (R04620, EC 3.1.3.1). Catalysed by alkaline phosphatase D: CS0771_70120.
- Chorismate => 4-Amino-4-deoxychorismate. Chorismate + L-Glutamine <=> 4-Amino-4-deoxychorismate + L-Glutamate (R01716, EC 2.6.1.85). Catalysed by para-aminobenzoate synthetase component II: CS0771_12270; para-aminobenzoate synthetase component I: CS0771_66410.
- 4-Amino-4-deoxychorismate => 4-Aminobenzoate. 4-Amino-4-deoxychorismate <=> 4-Aminobenzoate + Pyruvate (R05553, EC 4.1.3.38). Catalysed by 4-amino-4-deoxychorismate lyase: CS0771_09140.
- gamma-Tocopherol => alpha-Tocopherol. S-Adenosyl-L-methionine + gamma-Tocopherol <=> S-Adenosyl-L-homocysteine + alpha-Tocopherol (R07236, EC 2.1.1.95). Catalysed by tocopherol O-methyltransferase: CS0771_28010.
- delta-Tocopherol => beta-Tocopherol. delta-Tocopherol + S-Adenosyl-L-methionine <=> beta-Tocopherol + S-Adenosyl-L-homocysteine (R07504, EC 2.1.1.95). Catalysed by tocopherol O-methyltransferase: CS0771_28010.
- Phylloquinone => Phylloquinol. Phylloquinone + NADH + H+ <=> Phylloquinol + NAD+ (R03816, EC 1.6.5.2). Catalysed by NAD(P)H dehydrogenase (quinone): CS0771_34920, CS0771_37680.
- Heme => Heme O. Heme + H2O + trans,trans-Farnesyl diphosphate <=> Heme O + Diphosphate (R07411, EC 2.5.1.141). Catalysed by heme o synthase: ctaB (CS0771_72080).
- Heme O => Heme A. Heme O + H2O + 2 Acceptor <=> Heme A + 2 Reduced acceptor (R07412, EC 1.17.99.9). Catalysed by heme a synthase: CS0771_72040.
- GTP => 7,8-Dihydroneopterin 3'-triphosphate. GTP + H2O <=> 7,8-Dihydroneopterin 3'-triphosphate + Formate (R00424, EC 3.5.4.16). Catalysed by GTP cyclohydrolase IA: folE (CS0771_10760).
- 4-Methyl-5-(2-phosphooxyethyl)thiazole + 4-Amino-5-hydroxymethyl-2-methylpyrimidine diphosphate => Thiamin monophosphate. 4-Amino-5-hydroxymethyl-2-methylpyrimidine diphosphate + 4-Methyl-5-(2-phosphooxyethyl)thiazole <=> Diphosphate + Thiamin monophosphate (R03223, EC 2.5.1.3). Catalysed by thiamine-phosphate pyrophosphorylase: thiE_1, thiE_2.
- Menaquinone => Menaquinol. Menaquinone + H+ + NADH <=> Menaquinol + NAD+ (R02964, EC 1.6.5.2). Catalysed by NAD(P)H dehydrogenase (quinone): CS0771_34920, CS0771_37680.
- NAD+ => NADP+. ATP + NAD+ <=> ADP + NADP+ (R00104, EC 2.7.1.23). Catalysed by NAD+ kinase: nadK2 (CS0771_37530), nadK (CS0771_71070).
- Tetrahydrofolate <=> THF-L-glutamate. ATP + Tetrahydrofolate + L-Glutamate <=> ADP + Orthophosphate + THF-L-glutamate (R00942, EC 6.3.2.17). Catalysed by dihydrofolate synthase / folylpolyglutamate synthase: CS0771_00900.
- 4-Amino-5-hydroxymethyl-2-methylpyrimidine => 4-Amino-2-methyl-5-(phosphooxymethyl)pyrimidine. ATP + 4-Amino-5-hydroxymethyl-2-methylpyrimidine <=> ADP + 4-Amino-2-methyl-5-(phosphooxymethyl)pyrimidine (R03471, EC 2.7.1.49). Catalysed by hydroxymethylpyrimidine/phosphomethylpyrimidine kinase: thiD.
- Enzyme N6-(dihydrolipoyl)lysine <=> Enzyme N6-(lipoyl)lysine. Enzyme N6-(dihydrolipoyl)lysine + NAD+ <=> Enzyme N6-(lipoyl)lysine + NADH + H+ (R07618, EC 1.8.1.4). Catalysed by dihydrolipoyl dehydrogenase: pdhD_2 (CS0771_74850).
- L-Methionine => S-Adenosyl-L-methionine. Orthophosphate + Diphosphate + S-Adenosyl-L-methionine <=> ATP + L-Methionine + H2O (R00177, EC 2.5.1.6). Catalysed by S-adenosylmethionine synthetase: metK (CS0771_37090).
- Nicotinamide => Nicotinate. Nicotinamide + H2O <=> Nicotinate + Ammonia (R01268, EC 3.5.1.19). Catalysed by nicotinamidase/pyrazinamidase: CS0771_03850.
- Nicotinate => Nicotinate D-ribonucleotide. Nicotinate D-ribonucleotide + Diphosphate + ADP + Orthophosphate <=> Nicotinate + 5-Phospho-alpha-D-ribose 1-diphosphate + ATP + H2O + H+ (R01724, EC 6.3.4.21). Catalysed by nicotinate phosphoribosyltransferase: pncB (CS0771_03840).
- Cob(I)alamin => Cobamide coenzyme. ATP + Cob(I)alamin <=> Triphosphate + Cobamide coenzyme (R01492, EC 2.5.1.17). Catalysed by cob(I)alamin adenosyltransferase: CS0771_21740; cob(I)alamin adenosyltransferase: cobO.
- 3-(4-Hydroxyphenyl)pyruvate => Homogentisate. 3-(4-Hydroxyphenyl)pyruvate + Oxygen <=> Homogentisate + CO2 (R02521, EC 1.13.11.27). Catalysed by 4-hydroxyphenylpyruvate dioxygenase: CS0771_09990.
- L-Cysteine => [Enzyme]-S-sulfanylcysteine. [Enzyme]-cysteine + L-Cysteine <=> [Enzyme]-S-sulfanylcysteine + L-Alanine (R07460, EC 2.8.1.7). Catalysed by cysteine desulfurase: iscS (CS0771_22360), CS0771_74570.
- THF-polyglutamate <=> THF-polyglutamate. ATP + THF-polyglutamate(n) + L-Glutamate <=> ADP + Orthophosphate + THF-polyglutamate(n+1) (R04241, EC 6.3.2.17). Catalysed by dihydrofolate synthase / folylpolyglutamate synthase: CS0771_00900.

[Other genes on the map]
- CS0771_10580: 2-amino-4-hydroxy-6-hydroxymethyldihydropteridine diphosphokinase [K00950; EC 2.7.6.3]

Name of this pathway: Biosynthesis of cofactors - Catellatospora sp. IY07-71
KEGG pathway cati01240

[Modules complete in this genome]
- Riboflavin biosynthesis, plants and bacteria, GTP => riboflavin/FMN/FAD (M00125)
- Adenine ribonucleotide biosynthesis, IMP => ADP,ATP (M00049)
- Pyrimidine ribonucleotide biosynthesis, UMP => UDP/UTP,CDP/CTP (M00052)
- NAD biosynthesis, aspartate => quinolinate => NAD (M00115)
- Pantothenate biosynthesis, valine/L-aspartate => pantothenate (M00119)
- Coenzyme A biosynthesis, pantothenate => CoA (M00120)
- Heme biosynthesis, plants and bacteria, glutamate => heme (M00121)
- Biotin biosynthesis, pimeloyl-ACP/CoA => biotin (M00123)
- Siroheme biosynthesis, glutamyl-tRNA => siroheme (M00846)
- Lipoic acid biosynthesis, plants and bacteria, octanoyl-ACP => dihydrolipoyl-E2/H (M00881)
- Heme biosynthesis, bacteria, glutamyl-tRNA => coproporphyrin III => heme (M00926)
- Pyridoxal phosphate biosynthesis, R5P + glyceraldehyde-3P + glutamine => pyridoxal-P (M00916)
- Menaquinone biosynthesis, futalosine pathway (M00930)
